Cardiolipin Biosynthesis CL(16:1(9Z)/18:1(9Z)/20:2(11Z,14Z)/20:2(11Z,14Z)) (SMP0284429)

Organism: Mus musculus
Category: Metabolite Pathway / Metabolic

Description
Cardiolipin (CL) is an important component of the inner mitochondrial membrane where it constitutes about 20% of the total lipid composition. It is essential for the optimal function of numerous enzymes that are involved in mitochondrial energy metabolism (Wikipedia). Cardiolipin biosynthesis occurs mainly in the mitochondria, but there also exists an alternative synthesis route for CDP-diacylglycerol that takes place in the endoplasmic reticulum. This second route may supplement this pathway. All membrane-localized enzymes are coloured dark green in the image. First, dihydroxyacetone phosphate (or glycerone phosphate) from glycolysis is used by the cytosolic enzyme glycerol-3-phosphate dehydrogenase [NAD(+)] to synthesize sn-glycerol 3-phosphate. Second, the mitochondrial outer membrane enzyme glycerol-3-phosphate acyltransferase esterifies an acyl-group to the sn-1 position of sn-glycerol 3-phosphate to form 1-acyl-sn-glycerol 3-phosphate (lysophosphatidic acid or LPA). Third, the enzyme 1-acyl-sn-glycerol-3-phosphate acyltransferase converts LPA into phosphatidic acid (PA or 1,2-diacyl-sn-glycerol 3-phosphate) by esterifying an acyl-group to the sn-2 position of the glycerol backbone. PA is then transferred to the inner mitochondrial membrane to continue cardiolipin synthesis. Fourth, magnesium-dependent phosphatidate cytidylyltransferase catalyzes the conversion of PA into CDP-diacylglycerol. Fifth, CDP-diacylglycerol--glycerol-3-phosphate 3-phosphatidyltransferase synthesizes phosphatidylglycerophosphate (PGP). Sixth, phosphatidylglycerophosphatase and protein-tyrosine phosphatase dephosphorylates PGP to form phosphatidylglycerol (PG). Last, cardiolipin synthase catalyzes the synthesis of cardiolipin by transferring a phosphatidyl group from a second CDP-diacylglycerol to PG. It requires a divalent metal cation cofactor.

Reactions among these elements
1. Dihydroxyacetone phosphate + NADH => Glycerol 3-phosphate + NAD; enzyme: Glycerol-3-phosphate dehydrogenase [NAD(+)], cytoplasmic (Gpd1)
2. LysoPA(16:1(9Z)/0:0) + Oleoyl-CoA => PA(16:1(9Z)/18:1(9Z)) + Coenzyme A; enzyme: 1-Acyl-sn-glycerol-3-phosphate acyltransferase epsilon (Agpat5)
3. Cytidine triphosphate + PA(16:1(9Z)/18:1(9Z)) => Pyrophosphate + CDP-DG(16:1(9Z)/18:1(9Z)); enzyme: Phosphatidate cytidylyltransferase 2 (Cds2)
4. CDP-DG(16:1(9Z)/18:1(9Z)) + Glycerol 3-phosphate => PGP(16:1(9Z)/18:1(9Z)) + Cytidine monophosphate; enzyme: CDP-diacylglycerol--glycerol-3-phosphate 3-phosphatidyltransferase, mitochondrial (Pgs1)

Proteins
Glycerol-3-phosphate dehydrogenase [NAD(+)], cytoplasmic (Gpd1, P13707); Glycerol-3-phosphate dehydrogenase [NAD(+)], cytoplasmic (Gpd1, Q5DTS5); 1-Acyl-sn-glycerol-3-phosphate acyltransferase epsilon (Agpat5, Q9D1E8); 1-acyl-sn-glycerol-3-phosphate acyltransferase epsilon (Agpat5, Q8CGN6); Phosphatidate cytidylyltransferase 2 (Cds2, Q99L43); Phosphatidate cytidylyltransferase 2 (Cds2, Q6NSU1); CDP-diacylglycerol--glycerol-3-phosphate 3-phosphatidyltransferase, mitochondrial (Pgs1, Q8BHF7); CDP-diacylglycerol--glycerol-3-phosphate 3-phosphatidyltransferase, mitochondrial (Pgs1, Q8R4R7); Phosphatidylglycerophosphatase and protein-tyrosine phosphatase 1 (Ptpmt1, Q66GT5); Phosphatidylglycerophosphatase and protein-tyrosine phosphatase 1 (Ptpmt1, Q9D622); Glycerol-3-phosphate acyltransferase; Cardiolipin synthase

Genes in the diagram
Gpam, Crls1

Metabolites
CDP-DG(16:1(9Z)/18:1(9Z)); Coenzyme A; Cytidine monophosphate; Cytidine triphosphate; Dihydroxyacetone phosphate; Glycerol 3-phosphate; Hydrogen Ion; LysoPA(16:1(9Z)/0:0); NAD; NADH; Oleoyl-CoA; PA(16:1(9Z)/18:1(9Z)); PG(16:0/16:0); PGP(16:1(9Z)/18:1(9Z)); Phosphate; Pyrophosphate; Water

References
PMID 3027100, PMID 3755721, PMID 3015943, PMID 1721057, PMID 16682971, PMID 16141072